Recon1 (opencobra/cobratoolbox): Pentose Phosphate Pathway
Organism: Homo sapiens
18 reactions and 15 genes.

1. Glucose 6-phosphate dehydrogenase (G6PDH2r), EC 1.1.1.363, 1.1.1.49
   Nicotinamide adenine dinucleotide phosphate + D-Glucose 6-phosphate ⇌ proton + Nicotinamide adenine dinucleotide phosphate - reduced + 6-phospho-D-glucono-1,5-lactone  (cytosol)
   Genes: G6PD

2. 6-phosphogluconolactonase (PGL), EC 3.1.1.31
   water + 6-phospho-D-glucono-1,5-lactone → proton + 6-Phospho-D-gluconate  (cytosol)
   Genes: PGLS

3. Phosphogluconate dehydrogenase (GND), EC 1.1.1.351, 1.1.1.44
   Nicotinamide adenine dinucleotide phosphate + 6-Phospho-D-gluconate → carbon dioxide + Nicotinamide adenine dinucleotide phosphate - reduced + D-Ribulose 5-phosphate  (cytosol)
   Genes: PGD

4. Ribulose 5-phosphate 3-epimerase (RPE), EC 5.1.3.1
   D-Ribulose 5-phosphate ⇌ D-Xylulose 5-phosphate  (cytosol)
   Genes: (RPE) or (RPE)

5. Transketolase (TKT2), EC 2.2.1.1
   D-Xylulose 5-phosphate + D-erythrose 4-phosphate(2-) ⇌ Glyceraldehyde 3-phosphate + D-Fructose 6-phosphate  (cytosol)
   Genes: (TKT) or (TKTL2) or (TKTL1)

6. Transaldolase (TALA), EC 2.2.1.2
   Glyceraldehyde 3-phosphate + Sedoheptulose 7-phosphate ⇌ D-Fructose 6-phosphate + D-erythrose 4-phosphate(2-)  (cytosol)
   Genes: TALDO1

7. Transketolase (TKT1), EC 2.2.1.1
   alpha-D-Ribose 5-phosphate + D-Xylulose 5-phosphate ⇌ Glyceraldehyde 3-phosphate + Sedoheptulose 7-phosphate  (cytosol)
   Genes: (TKT) or (TKTL2) or (TKTL1)

8. Ribose-5-phosphate isomerase (RPI), EC 5.3.1.6
   alpha-D-Ribose 5-phosphate ⇌ D-Ribulose 5-phosphate  (cytosol)
   Genes: RPIA

9. Glucose-6-phosphate dehydrogenase, endoplasmic reticulum (G6PDH1er), EC 1.1.1.363, 1.1.1.388
   Nicotinamide adenine dinucleotide + D-Glucose 6-phosphate → proton + Nicotinamide adenine dinucleotide - reduced + 6-phospho-D-glucono-1,5-lactone  (endoplasmic reticulum)
   Genes: H6PD

10. G6PDH1rer
   Nicotinamide adenine dinucleotide + D-Glucose 6-phosphate ⇌ proton + Nicotinamide adenine dinucleotide - reduced + 6-phospho-D-glucono-1,5-lactone  (endoplasmic reticulum)
   Genes: H6PD

11. G6PDH2rer
   Nicotinamide adenine dinucleotide phosphate + D-Glucose 6-phosphate ⇌ proton + Nicotinamide adenine dinucleotide phosphate - reduced + 6-phospho-D-glucono-1,5-lactone  (endoplasmic reticulum)
   Genes: H6PD

12. 6-phosphogluconolactonase, endoplasmic reticulum (PGLer), EC 3.1.1.31
   water + 6-phospho-D-glucono-1,5-lactone → proton + 6-Phospho-D-gluconate  (endoplasmic reticulum)
   Genes: H6PD

13. Phosphogluconate dehydrogenase, endoplasmic reticulum (GNDer), EC 1.1.1.351, 1.1.1.44
   Nicotinamide adenine dinucleotide phosphate + 6-Phospho-D-gluconate → Nicotinamide adenine dinucleotide phosphate - reduced + carbon dioxide + D-Ribulose 5-phosphate  (endoplasmic reticulum)

14. Phosphopentomutase (PPM), EC 5.4.2, 5.4.2.2, 5.4.2.7
   alpha-D-Ribose 1-phosphate ⇌ alpha-D-Ribose 5-phosphate  (cytosol)
   Genes: PGM1

15. Phosphoribosylpyrophosphate synthetase (PRPPS), EC 2.7.6.1
   ATP(4-) + alpha-D-Ribose 5-phosphate ⇌ proton + AMP + 5-Phospho-alpha-D-ribose 1-diphosphate  (cytosol)
   Genes: (PRPS1L1) or (PRPS1) or (PRPS1L1) or (PRPS2)

16. Deoxyribokinase (DRBK), EC 2.7.1.15
   ATP(4-) + 2-deoxy-D-ribose → proton + ADP + 2-Deoxy-D-ribose 5-phosphate  (cytosol)
   Genes: RBKS

17. Deoxyribose-phosphate aldolase (DRPA), EC 4.1.2.4
   2-Deoxy-D-ribose 5-phosphate → acetaldehyde + Glyceraldehyde 3-phosphate  (cytosol)

18. Ribokinase (RBK), EC 2.7.1.15
   ATP(4-) + D-ribose → proton + ADP + alpha-D-Ribose 5-phosphate  (cytosol)
   Genes: RBKS